modelSCE_Glucoseoxidase (edkerk/pcSecYeastSpecies): Reactions with no subsystem (part 23 of 128)
Organism: Saccharomyces cerevisiae S288C
21269 reactions and 874 genes.

- YEL039C_folding [mitochondrion] + Q0045_folding [mitochondrion] + Q0250_folding [mitochondrion] + Q0275_folding [mitochondrion] + YDL067C_folding [mitochondrion] + YGL187C_folding [mitochondrion] + YGL191W_folding [mitochondrion] + YHR051W_folding [mitochondrion] + YIL111W_folding [mitochondrion] + YLR038C_folding [mitochondrion] + 2 YLR395C_folding [mitochondrion] + YMR256C_folding [mitochondrion] → r_0438_1_complex [cytoplasm]. r_0438_1_complex_formation, no gene assigned.
- YEL039C_folding [mitochondrion] + Q0045_folding [mitochondrion] + Q0250_folding [mitochondrion] + Q0275_folding [mitochondrion] + YDL067C_folding [mitochondrion] + YGL187C_folding [mitochondrion] + YGL191W_folding [mitochondrion] + YHR051W_folding [mitochondrion] + YLR038C_folding [mitochondrion] + 2 YLR395C_folding [mitochondrion] + YMR256C_folding [mitochondrion] + YNL052W_folding [mitochondrion] → r_0438_2_complex [cytoplasm]. r_0438_2_complex_formation, no gene assigned.
- YJR048W_folding [mitochondrion] + Q0045_folding [mitochondrion] + Q0250_folding [mitochondrion] + Q0275_folding [mitochondrion] + YDL067C_folding [mitochondrion] + YGL187C_folding [mitochondrion] + YGL191W_folding [mitochondrion] + YHR051W_folding [mitochondrion] + YIL111W_folding [mitochondrion] + YLR038C_folding [mitochondrion] + 2 YLR395C_folding [mitochondrion] + YMR256C_folding [mitochondrion] → r_0438_3_complex [cytoplasm]. r_0438_3_complex_formation, no gene assigned.
- YJR048W_folding [mitochondrion] + Q0045_folding [mitochondrion] + Q0250_folding [mitochondrion] + Q0275_folding [mitochondrion] + YDL067C_folding [mitochondrion] + YGL187C_folding [mitochondrion] + YGL191W_folding [mitochondrion] + YHR051W_folding [mitochondrion] + YLR038C_folding [mitochondrion] + 2 YLR395C_folding [mitochondrion] + YMR256C_folding [mitochondrion] + YNL052W_folding [mitochondrion] → r_0438_4_complex [cytoplasm]. r_0438_4_complex_formation, no gene assigned.
- Q0045_folding [mitochondrion] + Q0250_folding [mitochondrion] + Q0275_folding [mitochondrion] + YDL067C_folding [mitochondrion] + YHR116W_folding [cytoplasm] + YDR231C_folding [mitochondrion] + YGR062C_folding [mitochondrion] + YJL003W_folding [mitochondrion] + YPL132W_folding [mitochondrion] + YLL018C_A_folding [cytoplasm] → r_0438_5_complex [cytoplasm]. r_0438_5_complex_formation, no gene assigned.
- Q0045_folding → Q0045_misfolding in the mitochondrion. Q0045 Misfolding, no gene assigned.
- Q0045_misfolding → Q0045_subunit in the mitochondrion. Q0045 Misfolding, no gene assigned.
- Q0080_peptide → Q0080_folding in the mitochondrion. Q0080 folding into m, no gene assigned.
- Q0080_folding [mitochondrion] + Q0085_folding [mitochondrion] + 10 Q0130_folding [mitochondrion] + 3 YBL099W_folding [mitochondrion] + YBR039W_folding [mitochondrion] + YDL004W_folding [mitochondrion] + YDR298C_folding [mitochondrion] + YDR377W_folding [mitochondrion] + 3 YJR121W_folding [mitochondrion] + YKL016C_folding [mitochondrion] + YLR295C_folding [mitochondrion] + YML081C_A_folding [mitochondrion] + YPL078C_folding [mitochondrion] + YPL271W_folding [mitochondrion] + YDR322C_A_folding [mitochondrion] → r_0226_1_complex [cytoplasm]. r_0226_1_complex_formation, no gene assigned.
- Q0080_folding [mitochondrion] + Q0085_folding [mitochondrion] + 10 Q0130_folding [mitochondrion] + 3 YBL099W_folding [mitochondrion] + YBR039W_folding [mitochondrion] + YDL004W_folding [mitochondrion] + YDR298C_folding [mitochondrion] + YDR377W_folding [mitochondrion] + 3 YJR121W_folding [mitochondrion] + YKL016C_folding [mitochondrion] + YLR295C_folding [mitochondrion] + YML081C_A_folding [mitochondrion] + YPL078C_folding [mitochondrion] + YPL271W_folding [mitochondrion] + YPR020W_folding [mitochondrion] → r_0226_2_complex [cytoplasm]. r_0226_2_complex_formation, no gene assigned.
- Q0080_folding [mitochondrion] + Q0085_folding [mitochondrion] + 10 Q0130_folding [mitochondrion] + 3 YBL099W_folding [mitochondrion] + YBR039W_folding [mitochondrion] + YDL004W_folding [mitochondrion] + YDR298C_folding [mitochondrion] + YDR377W_folding [mitochondrion] + 3 YJR121W_folding [mitochondrion] + YKL016C_folding [mitochondrion] + YLR295C_folding [mitochondrion] + YML081C_A_folding [mitochondrion] + YPL078C_folding [mitochondrion] + YPL271W_folding [mitochondrion] + YDR322C_A_folding [mitochondrion] + 2 YOL077W_A_folding [mitochondrion] + YCL005W_A_folding [vacuolar membrane] + YJL180C_folding [mitochondrion] + YLR393W_folding [mitochondrion] + YNL315C_folding [mitochondrion] → r_0226_3_complex [cytoplasm]. r_0226_3_complex_formation, no gene assigned.
- Q0080_folding → Q0080_misfolding in the mitochondrion. Q0080 Misfolding, no gene assigned.
- Q0080_misfolding → Q0080_subunit in the mitochondrion. Q0080 Misfolding, no gene assigned.
- Q0085_peptide → Q0085_folding in the mitochondrion. Q0085 folding into m, no gene assigned.
- Q0085_folding → Q0085_misfolding in the mitochondrion. Q0085 Misfolding, no gene assigned.
- Q0085_misfolding → Q0085_subunit in the mitochondrion. Q0085 Misfolding, no gene assigned.
- Q0105_peptide → Q0105_folding in the mitochondrion. Q0105 folding into m, no gene assigned.
- YEL039C_folding [mitochondrion] + Q0105_folding [mitochondrion] + YBL045C_folding [mitochondrion] + YDR529C_folding [mitochondrion] + YEL024W_folding [mitochondrion] + YFR033C_folding [mitochondrion] + YGR183C_folding [mitochondrion] + YHR001W_A_folding [mitochondrion] + YJL166W_folding [mitochondrion] + YOR065W_folding [mitochondrion] + YPR191W_folding [mitochondrion] → r_0439_1_complex [cytoplasm]. r_0439_1_complex_formation, no gene assigned.
- YJR048W_folding [mitochondrion] + Q0105_folding [mitochondrion] + YBL045C_folding [mitochondrion] + YDR529C_folding [mitochondrion] + YEL024W_folding [mitochondrion] + YFR033C_folding [mitochondrion] + YGR183C_folding [mitochondrion] + YHR001W_A_folding [mitochondrion] + YJL166W_folding [mitochondrion] + YOR065W_folding [mitochondrion] + YPR191W_folding [mitochondrion] → r_0439_2_complex [cytoplasm]. r_0439_2_complex_formation, no gene assigned.
- Q0105_folding → Q0105_misfolding in the mitochondrion. Q0105 Misfolding, no gene assigned.
- Q0105_misfolding → Q0105_subunit in the mitochondrion. Q0105 Misfolding, no gene assigned.
- Q0130_peptide → Q0130_folding in the mitochondrion. Q0130 folding into m, no gene assigned.
- Q0130_folding → Q0130_misfolding in the mitochondrion. Q0130 Misfolding, no gene assigned.
- Q0130_misfolding → Q0130_subunit in the mitochondrion. Q0130 Misfolding, no gene assigned.
- Q0250_peptide → Q0250_folding in the mitochondrion. Q0250 folding into m, no gene assigned.
- Q0250_folding → Q0250_misfolding in the mitochondrion. Q0250 Misfolding, no gene assigned.
- Q0250_misfolding → Q0250_subunit in the mitochondrion. Q0250 Misfolding, no gene assigned.
- Q0275_peptide → Q0275_folding in the mitochondrion. Q0275 folding into m, no gene assigned.
- Q0275_folding → Q0275_misfolding in the mitochondrion. Q0275 Misfolding, no gene assigned.
- Q0275_misfolding → Q0275_subunit in the mitochondrion. Q0275 Misfolding, no gene assigned.
- 13 H2O + 13 ATP + YAL022C → 13 H+ + 13 phosphate + 13 ADP + YAL022C_misf in the endoplasmic reticulum. YAL022C ERAD misfold sec Kar2p complex, no gene assigned.
- YAL022C_misf → YAL022C_misf_G1 in the endoplasmic reticulum. YAL022C_ERAD2B, no gene assigned.
- YAL022C_misf_G1 → YAL022C_misf_G2 in the endoplasmic reticulum. YAL022C_ER no real function3, no gene assigned.
- YAL022C_misf_G2 → YAL022C_misf_G3 in the endoplasmic reticulum. YAL022C_ER no real function4, no gene assigned.
- YAL022C_misf_G3 → YAL022C_misf_G4 in the endoplasmic reticulum. YAL022C_GPImisfoldII, no gene assigned.
- YAL022C_misf_G4 → YAL022C_misf_G5 in the endoplasmic reticulum. YAL022C_Survaliancecplx formation of misfoled protein_Yos9p_Hrd3p_Hrd1p_Usa1p_Der1p, no gene assigned.
- YAL022C_misf → YAL022C_misf2 in the endoplasmic reticulum. YAL022C_cycle_accumulation, no gene assigned.
- 130 H2O + 130 ATP + YAL022C_misf2 → 130 H+ + 130 phosphate + 130 ADP + YAL022C_misfolding_acc in the endoplasmic reticulum. YAL022C cycle accumulation sec acc kar2p complex, no gene assigned.
- YAL022C_misf_G6 → YAL022C_misfolding in the cytoplasm. YAL022C ERAD sec Dsk2p Rad23p Uba1p complex, no gene assigned.
- YAL022C_misfolding → YAL022C_subunit in the cytoplasm. YAL022C_degradation_misfolding_c, no gene assigned.
- 672 H2O + 672 ATP + YAL022C_subunit → 672 H+ + 672 phosphate + 32 L-glutamate + 20 L-methionine + 26 L-alanine + 12 L-glutamine + 672 ADP + 25 L-aspartate + 29 L-glycine + 18 L-arginine + 23 L-asparagine + 48 L-serine + 4 L-cysteine + 9 L-histidine + 44 L-isoleucine + 16 L-proline + 36 L-threonine + 8 L-tryptophan + 15 L-tyrosine + 51 L-leucine + 20 L-lysine + 40 L-phenylalanine + 42 L-valine in the cytoplasm. r_YAL022C_subunit_degradation, no gene assigned.
- H2O + GTP + YAL022C → H+ + phosphate + GDP + YAL022C_COP_coated in the endoplasmic reticulum. YAL022C_COPII_TransM_ERGL1B_sec_Sec12p_Sar1p_Sec23p_Sec24p_Bet1p_Bos1p_complex Pre budding complex forming for soluble proteins, no gene assigned.
- YAL022C → YAL022C_mature in the Golgi. YAL022C Mature, no gene assigned.
- YAL023C_misfolding → YAL023C_subunit in the cytoplasm. YAL023C_degradation_misfolding_c, no gene assigned.
- 986 H2O + 986 ATP + YAL023C_subunit → 986 H+ + 986 phosphate + 30 L-glutamate + 25 L-methionine + 45 L-alanine + 22 L-glutamine + 986 ADP + 36 L-aspartate + 50 L-glycine + 33 L-arginine + 37 L-asparagine + 67 L-serine + 11 L-cysteine + 21 L-histidine + 39 L-isoleucine + 35 L-proline + 37 L-threonine + 27 L-tryptophan + 34 L-tyrosine + 79 L-leucine + 34 L-lysine + 51 L-phenylalanine + 47 L-valine in the cytoplasm. r_YAL023C_subunit_degradation, no gene assigned.
- 3 GDP-alpha-D-mannose + YAL023C_M8 → 3 GDP + YAL023C_M8_GNG_G1 in the Golgi. YAL023C M8 GLNG Golgi N linked glycosylation I sec Och1p complex, no gene assigned.
- 27 GDP-alpha-D-mannose + YAL023C_M8_GNG_G1 → 27 GDP + YAL023C_M8_GNG_G2 in the Golgi. YAL023C M8 GLNG Golgi N linked glycosylation II sec MPOLI complex, no gene assigned.
- 90 GDP-alpha-D-mannose + YAL023C_M8_GNG_G2 → 90 GDP + YAL023C_M8_GNG_G3 in the Golgi. YAL023C M8 GLNG Golgi N linked glycosylation III sec MPoLII complex, no gene assigned.
- 3 GDP-alpha-D-mannose + YAL023C_M8_GNG_G3 → 3 GDP + YAL023C_M8_GNG_G4 in the Golgi. YAL023C M8 GLNG Golgi N linked glycosylation II sec Mnn1p Mnn2p Mnn5p complex, no gene assigned.
- YAL023C_M8_GNG_G4 → YAL023C_M8_GNG_G4_mature in the Golgi. YAL023C_M8_GNG_G4 Mature, no gene assigned.
- 34 H2O + 34 ATP + YAL026C → 34 H+ + 34 phosphate + 34 ADP + YAL026C_misf in the endoplasmic reticulum. YAL026C ERAD misfold sec Kar2p complex, no gene assigned.
- YAL026C_misf → YAL026C_misf_G1 in the endoplasmic reticulum. YAL026C_ERAD2B, no gene assigned.
- YAL026C_misf_G1 → YAL026C_misf_G2 in the endoplasmic reticulum. YAL026C_ER no real function3, no gene assigned.
- YAL026C_misf_G2 → YAL026C_misf_G3 in the endoplasmic reticulum. YAL026C_ER no real function4, no gene assigned.
- YAL026C_misf_G3 → YAL026C_misf_G4 in the endoplasmic reticulum. YAL026C_GPImisfoldII, no gene assigned.
- YAL026C_misf_G4 → YAL026C_misf_G5 in the endoplasmic reticulum. YAL026C_Survaliancecplx formation of misfoled protein_Yos9p_Hrd3p_Hrd1p_Usa1p_Der1p, no gene assigned.
- YAL026C_misf → YAL026C_misf2 in the endoplasmic reticulum. YAL026C_cycle_accumulation, no gene assigned.
- 340 H2O + 340 ATP + YAL026C_misf2 → 340 H+ + 340 phosphate + 340 ADP + YAL026C_misfolding_acc in the endoplasmic reticulum. YAL026C cycle accumulation sec acc kar2p complex, no gene assigned.
- YAL026C_misf_G6 → YAL026C_misfolding in the cytoplasm. YAL026C ERAD sec Dsk2p Rad23p Uba1p complex, no gene assigned.
- YAL026C_misfolding → YAL026C_subunit in the cytoplasm. YAL026C_degradation_misfolding_c, no gene assigned.
- 1761 H2O + 1761 ATP + YAL026C_subunit → 1761 H+ + 1761 phosphate + 89 L-glutamate + 29 L-methionine + 87 L-alanine + 47 L-glutamine + 1761 ADP + 85 L-aspartate + 76 L-glycine + 58 L-arginine + 82 L-asparagine + 97 L-serine + 13 L-cysteine + 27 L-histidine + 109 L-isoleucine + 45 L-proline + 84 L-threonine + 18 L-tryptophan + 52 L-tyrosine + 126 L-leucine + 78 L-lysine + 79 L-phenylalanine + 75 L-valine in the cytoplasm. r_YAL026C_subunit_degradation, no gene assigned.
- H2O + GTP + YAL026C → H+ + phosphate + GDP + YAL026C_COP_coated in the endoplasmic reticulum. YAL026C_COPII_TransM_ERGL1B_sec_Sec12p_Sar1p_Sec23p_Sec24p_Bet1p_Bos1p_complex Pre budding complex forming for soluble proteins, no gene assigned.
- YAL026C → YAL026C_mature in the Golgi. YAL026C Mature, no gene assigned.
- YAL026C_mature → YAL026C_folding in the Golgi. YAL026C mature transportFromGolgiToOthercompartment, no gene assigned.
- YAL039C_peptide → YAL039C_folding in the mitochondrion. YAL039C folding into m, no gene assigned.
- YAL039C_folding → YAL039C_misfolding in the mitochondrion. YAL039C Misfolding, no gene assigned.
- YAL039C_misfolding → YAL039C_subunit in the mitochondrion. YAL039C Misfolding, no gene assigned.
- YAL044C_peptide → YAL044C_folding in the mitochondrion. YAL044C folding into m, no gene assigned.
- YAL044C_folding → YAL044C_misfolding in the mitochondrion. YAL044C Misfolding, no gene assigned.
- YAL044C_misfolding → YAL044C_subunit in the mitochondrion. YAL044C Misfolding, no gene assigned.
- YAL053W_misfolding → YAL053W_subunit in the cytoplasm. YAL053W_degradation_misfolding_c, no gene assigned.
- 989 H2O + 989 ATP + YAL053W_subunit → 989 H+ + 989 phosphate + 23 L-glutamate + 15 L-methionine + 61 L-alanine + 30 L-glutamine + 989 ADP + 36 L-aspartate + 29 L-glycine + 26 L-arginine + 57 L-asparagine + 71 L-serine + 7 L-cysteine + 5 L-histidine + 50 L-isoleucine + 26 L-proline + 53 L-threonine + 9 L-tryptophan + 27 L-tyrosine + 81 L-leucine + 35 L-lysine + 59 L-phenylalanine + 62 L-valine in the cytoplasm. r_YAL053W_subunit_degradation, no gene assigned.
- 5 GDP-alpha-D-mannose + YAL053W_M8 → 5 GDP + YAL053W_M8_GNG_G1 in the Golgi. YAL053W M8 GLNG Golgi N linked glycosylation I sec Och1p complex, no gene assigned.
- 45 GDP-alpha-D-mannose + YAL053W_M8_GNG_G1 → 45 GDP + YAL053W_M8_GNG_G2 in the Golgi. YAL053W M8 GLNG Golgi N linked glycosylation II sec MPOLI complex, no gene assigned.
- 150 GDP-alpha-D-mannose + YAL053W_M8_GNG_G2 → 150 GDP + YAL053W_M8_GNG_G3 in the Golgi. YAL053W M8 GLNG Golgi N linked glycosylation III sec MPoLII complex, no gene assigned.
- 5 GDP-alpha-D-mannose + YAL053W_M8_GNG_G3 → 5 GDP + YAL053W_M8_GNG_G4 in the Golgi. YAL053W M8 GLNG Golgi N linked glycosylation II sec Mnn1p Mnn2p Mnn5p complex, no gene assigned.
- YAL053W_M8_GNG_G4 → YAL053W_M8_GNG_G4_mature in the Golgi. YAL053W_M8_GNG_G4 Mature, no gene assigned.
- YAL062W_peptide → YAL062W_folding in the nucleus. YAL062W folding into n, no gene assigned.
- YAL062W_folding → YAL062W_misfolding in the nucleus. YAL062W Misfolding, no gene assigned.
- YAL062W_misfolding → YAL062W_subunit in the nucleus. YAL062W Misfolding, no gene assigned.
- YAR015W_peptide → YAR015W_folding in the nucleus. YAR015W folding into n, no gene assigned.
- YAR015W_folding → YAR015W_misfolding in the nucleus. YAR015W Misfolding, no gene assigned.
- YAR015W_misfolding → YAR015W_subunit in the nucleus. YAR015W Misfolding, no gene assigned.
- YAR035W_peptide → YAR035W_folding in the mitochondrion. YAR035W folding into m, no gene assigned.
- YAR035W_folding → YAR035W_misfolding in the mitochondrion. YAR035W Misfolding, no gene assigned.
- YAR035W_misfolding → YAR035W_subunit in the mitochondrion. YAR035W Misfolding, no gene assigned.
- YAR071W_misfolding → YAR071W_subunit in the cytoplasm. YAR071W_degradation_misfolding_c, no gene assigned.
- 585 H2O + 585 ATP + YAR071W_subunit → 585 H+ + 585 phosphate + 24 L-glutamate + 8 L-methionine + 25 L-alanine + 15 L-glutamine + 585 ADP + 34 L-aspartate + 29 L-glycine + 15 L-arginine + 32 L-asparagine + 36 L-serine + 9 L-cysteine + 9 L-histidine + 22 L-isoleucine + 13 L-proline + 37 L-threonine + 7 L-tryptophan + 27 L-tyrosine + 32 L-leucine + 25 L-lysine + 26 L-phenylalanine + 26 L-valine in the cytoplasm. r_YAR071W_subunit_degradation, no gene assigned.
- 10 GDP-alpha-D-mannose + YAR071W_M8 → 10 GDP + YAR071W_M8_GNG_G1 in the Golgi. YAR071W M8 GLNG Golgi N linked glycosylation I sec Och1p complex, no gene assigned.
- 90 GDP-alpha-D-mannose + YAR071W_M8_GNG_G1 → 90 GDP + YAR071W_M8_GNG_G2 in the Golgi. YAR071W M8 GLNG Golgi N linked glycosylation II sec MPOLI complex, no gene assigned.
- 300 GDP-alpha-D-mannose + YAR071W_M8_GNG_G2 → 300 GDP + YAR071W_M8_GNG_G3 in the Golgi. YAR071W M8 GLNG Golgi N linked glycosylation III sec MPoLII complex, no gene assigned.
- 10 GDP-alpha-D-mannose + YAR071W_M8_GNG_G3 → 10 GDP + YAR071W_M8_GNG_G4 in the Golgi. YAR071W M8 GLNG Golgi N linked glycosylation II sec Mnn1p Mnn2p Mnn5p complex, no gene assigned.
- YAR071W_M8_GNG_G4 → YAR071W_M8_GNG_G4_mature in the Golgi. YAR071W_M8_GNG_G4 Mature, no gene assigned.
- 19 H2O + 19 ATP + YBL011W → 19 H+ + 19 phosphate + 19 ADP + YBL011W_misf in the endoplasmic reticulum. YBL011W ERAD misfold sec Kar2p complex, no gene assigned.
- YBL011W_misf → YBL011W_misf_G1 in the endoplasmic reticulum. YBL011W_ERAD2B, no gene assigned.
- YBL011W_misf_G1 → YBL011W_misf_G2 in the endoplasmic reticulum. YBL011W_ER no real function3, no gene assigned.
- YBL011W_misf_G2 → YBL011W_misf_G3 in the endoplasmic reticulum. YBL011W_ER no real function4, no gene assigned.
- YBL011W_misf_G3 → YBL011W_misf_G4 in the endoplasmic reticulum. YBL011W_GPImisfoldII, no gene assigned.
- YBL011W_misf_G4 → YBL011W_misf_G5 in the endoplasmic reticulum. YBL011W sec Cue1p Ubc6p Ubc7p Hrd1p Hrd3p Der1p complex, no gene assigned.
- YBL011W_misf_G4 → YBL011W_misf_G5 in the endoplasmic reticulum. YBL011W_ERADM2_sec_Cue1p_Ubc6p_Ubc7p_Doa10p_complex, no gene assigned.
- YBL011W_misf → YBL011W_misf2 in the endoplasmic reticulum. YBL011W_cycle_accumulation, no gene assigned.
- 190 H2O + 190 ATP + YBL011W_misf2 → 190 H+ + 190 phosphate + 190 ADP + YBL011W_misfolding_acc in the endoplasmic reticulum. YBL011W cycle accumulation sec acc kar2p complex, no gene assigned.
- YBL011W_misf_G6 → YBL011W_misfolding in the cytoplasm. YBL011W ERAD sec Dsk2p Rad23p Uba1p complex, no gene assigned.
- YBL011W_misfolding → YBL011W_subunit in the cytoplasm. YBL011W_degradation_misfolding_c, no gene assigned.
- 986 H2O + 986 ATP + YBL011W_subunit → 986 H+ + 986 phosphate + 63 L-glutamate + 20 L-methionine + 50 L-alanine + 21 L-glutamine + 986 ADP + 36 L-aspartate + 38 L-glycine + 38 L-arginine + 33 L-asparagine + 64 L-serine + 9 L-cysteine + 19 L-histidine + 55 L-isoleucine + 37 L-proline + 37 L-threonine + 4 L-tryptophan + 24 L-tyrosine + 65 L-leucine + 59 L-lysine + 38 L-phenylalanine + 50 L-valine in the cytoplasm. r_YBL011W_subunit_degradation, no gene assigned.
- H2O + GTP + YBL011W → H+ + phosphate + GDP + YBL011W_COP_coated in the endoplasmic reticulum. YBL011W_COPII_TransM_ERGL1B_sec_Sec12p_Sar1p_Sec23p_Sec24p_Bet1p_Bos1p_complex Pre budding complex forming for soluble proteins, no gene assigned.
- YBL011W → YBL011W_mature in the Golgi. YBL011W Mature, no gene assigned.
- YBL013W_peptide → YBL013W_folding in the mitochondrion. YBL013W folding into m, no gene assigned.
- YBL013W_folding → YBL013W_misfolding in the mitochondrion. YBL013W Misfolding, no gene assigned.
- YBL013W_misfolding → YBL013W_subunit in the mitochondrion. YBL013W Misfolding, no gene assigned.
- 14 H2O + 14 ATP + YBL020W → 14 H+ + 14 phosphate + 14 ADP + YBL020W_misf in the endoplasmic reticulum. YBL020W ERAD misfold sec Kar2p complex, no gene assigned.
- YBL020W_misf → YBL020W_misf_G1 in the endoplasmic reticulum. YBL020W_ERAD2B, no gene assigned.
- YBL020W_misf_G1 → YBL020W_misf_G2 in the endoplasmic reticulum. YBL020W_ER no real function3, no gene assigned.
- YBL020W_misf_G2 → YBL020W_misf_G3 in the endoplasmic reticulum. YBL020W_ER no real function4, no gene assigned.
- YBL020W_misf_G3 → YBL020W_misf_G4 in the endoplasmic reticulum. YBL020W_GPImisfoldII, no gene assigned.
- YBL020W_misf_G4 → YBL020W_misf_G5 in the endoplasmic reticulum. YBL020W sec Cue1p Ubc6p Ubc7p Hrd1p Hrd3p Der1p complex, no gene assigned.
- YBL020W_misf_G4 → YBL020W_misf_G5 in the endoplasmic reticulum. YBL020W_ERADM2_sec_Cue1p_Ubc6p_Ubc7p_Doa10p_complex, no gene assigned.
- YBL020W_misf → YBL020W_misf2 in the endoplasmic reticulum. YBL020W_cycle_accumulation, no gene assigned.
- 140 H2O + 140 ATP + YBL020W_misf2 → 140 H+ + 140 phosphate + 140 ADP + YBL020W_misfolding_acc in the endoplasmic reticulum. YBL020W cycle accumulation sec acc kar2p complex, no gene assigned.
- YBL020W_misf_G6 → YBL020W_misfolding in the cytoplasm. YBL020W ERAD sec Dsk2p Rad23p Uba1p complex, no gene assigned.
- YBL020W_misfolding → YBL020W_subunit in the cytoplasm. YBL020W_degradation_misfolding_c, no gene assigned.
- 718 H2O + 718 ATP + YBL020W_subunit → 718 H+ + 718 phosphate + 22 L-glutamate + 10 L-methionine + 27 L-alanine + 19 L-glutamine + 718 ADP + 17 L-aspartate + 26 L-glycine + 21 L-arginine + 29 L-asparagine + 44 L-serine + 7 L-cysteine + 7 L-histidine + 56 L-isoleucine + 12 L-proline + 29 L-threonine + 9 L-tryptophan + 23 L-tyrosine + 79 L-leucine + 31 L-lysine + 55 L-phenylalanine + 31 L-valine in the cytoplasm. r_YBL020W_subunit_degradation, no gene assigned.
- H2O + GTP + YBL020W → H+ + phosphate + GDP + YBL020W_COP_coated in the endoplasmic reticulum. YBL020W_COPII_TransM_ERGL1B_sec_Sec12p_Sar1p_Sec23p_Sec24p_Bet1p_Bos1p_complex Pre budding complex forming for soluble proteins, no gene assigned.
- YBL020W → YBL020W_mature in the Golgi. YBL020W Mature, no gene assigned.
- YBL030C_peptide → YBL030C_folding in the mitochondrion. YBL030C folding into m, no gene assigned.
- YBL030C_folding → YBL030C_misfolding in the mitochondrion. YBL030C Misfolding, no gene assigned.
- YBL030C_misfolding → YBL030C_subunit in the mitochondrion. YBL030C Misfolding, no gene assigned.
- YBL033C_peptide → YBL033C_folding in the nucleus. YBL033C folding into n, no gene assigned.
- YBL033C_folding → YBL033C_misfolding in the nucleus. YBL033C Misfolding, no gene assigned.
- YBL033C_misfolding → YBL033C_subunit in the nucleus. YBL033C Misfolding, no gene assigned.
- YBL039C_peptide → YBL039C_folding in the vacuole. YBL039C folding into v, no gene assigned.
- YBL039C_folding → YBL039C_misfolding in the vacuole. YBL039C Misfolding, no gene assigned.
- YBL039C_misfolding → YBL039C_subunit in the vacuole. YBL039C Misfolding, no gene assigned.
- 16 H2O + 16 ATP + YBL042C → 16 H+ + 16 phosphate + 16 ADP + YBL042C_misf in the endoplasmic reticulum. YBL042C ERAD misfold sec Kar2p complex, no gene assigned.
- YBL042C_misf → YBL042C_misf_G1 in the endoplasmic reticulum. YBL042C_ERAD2B, no gene assigned.
- YBL042C_misf_G1 → YBL042C_misf_G2 in the endoplasmic reticulum. YBL042C_ER no real function3, no gene assigned.
- YBL042C_misf_G2 → YBL042C_misf_G3 in the endoplasmic reticulum. YBL042C_ER no real function4, no gene assigned.
- YBL042C_misf_G3 → YBL042C_misf_G4 in the endoplasmic reticulum. YBL042C_GPImisfoldII, no gene assigned.
- YBL042C_misf_G4 → YBL042C_misf_G5 in the endoplasmic reticulum. YBL042C_Survaliancecplx formation of misfoled protein_Yos9p_Hrd3p_Hrd1p_Usa1p_Der1p, no gene assigned.
- YBL042C_misf → YBL042C_misf2 in the endoplasmic reticulum. YBL042C_cycle_accumulation, no gene assigned.
- 160 H2O + 160 ATP + YBL042C_misf2 → 160 H+ + 160 phosphate + 160 ADP + YBL042C_misfolding_acc in the endoplasmic reticulum. YBL042C cycle accumulation sec acc kar2p complex, no gene assigned.
- YBL042C_misf_G6 → YBL042C_misfolding in the cytoplasm. YBL042C ERAD sec Dsk2p Rad23p Uba1p complex, no gene assigned.
- YBL042C_misfolding → YBL042C_subunit in the cytoplasm. YBL042C_degradation_misfolding_c, no gene assigned.
- 830 H2O + 830 ATP + YBL042C_subunit → 830 H+ + 830 phosphate + 24 L-glutamate + 11 L-methionine + 49 L-alanine + 11 L-glutamine + 830 ADP + 30 L-aspartate + 41 L-glycine + 21 L-arginine + 35 L-asparagine + 52 L-serine + 11 L-cysteine + 5 L-histidine + 58 L-isoleucine + 22 L-proline + 40 L-threonine + 20 L-tryptophan + 36 L-tyrosine + 56 L-leucine + 34 L-lysine + 43 L-phenylalanine + 41 L-valine in the cytoplasm. r_YBL042C_subunit_degradation, no gene assigned.
- H2O + GTP + YBL042C → H+ + phosphate + GDP + YBL042C_COP_coated in the endoplasmic reticulum. YBL042C_COPII_TransM_ERGL1B_sec_Sec12p_Sar1p_Sec23p_Sec24p_Bet1p_Bos1p_complex Pre budding complex forming for soluble proteins, no gene assigned.
- YBL042C → YBL042C_mature in the Golgi. YBL042C Mature, no gene assigned.
- YBL045C_peptide → YBL045C_folding in the mitochondrion. YBL045C folding into m, no gene assigned.
- YBL045C_folding → YBL045C_misfolding in the mitochondrion. YBL045C Misfolding, no gene assigned.
- YBL045C_misfolding → YBL045C_subunit in the mitochondrion. YBL045C Misfolding, no gene assigned.
- YBL064C_peptide → YBL064C_folding in the mitochondrion. YBL064C folding into m, no gene assigned.
- YBL064C_folding → YBL064C_misfolding in the mitochondrion. YBL064C Misfolding, no gene assigned.
- YBL064C_misfolding → YBL064C_subunit in the mitochondrion. YBL064C Misfolding, no gene assigned.
- YBL080C_peptide → YBL080C_folding in the mitochondrion. YBL080C folding into m, no gene assigned.
- YBL080C_folding → YBL080C_misfolding in the mitochondrion. YBL080C Misfolding, no gene assigned.
- YBL080C_misfolding → YBL080C_subunit in the mitochondrion. YBL080C Misfolding, no gene assigned.
- 11 H2O + 11 ATP + YBL082C → 11 H+ + 11 phosphate + 11 ADP + YBL082C_misf in the endoplasmic reticulum. YBL082C ERAD misfold sec Kar2p complex, no gene assigned.
- YBL082C_misf → YBL082C_misf_G1 in the endoplasmic reticulum. YBL082C_ERAD2B, no gene assigned.
- YBL082C_misf_G1 → YBL082C_misf_G2 in the endoplasmic reticulum. YBL082C_ER no real function3, no gene assigned.
- YBL082C_misf_G2 → YBL082C_misf_G3 in the endoplasmic reticulum. YBL082C_ER no real function4, no gene assigned.
- YBL082C_misf_G3 → YBL082C_misf_G4 in the endoplasmic reticulum. YBL082C_GPImisfoldII, no gene assigned.
- YBL082C_misf_G4 → YBL082C_misf_G5 in the endoplasmic reticulum. YBL082C sec Cue1p Ubc6p Ubc7p Hrd1p Hrd3p Der1p complex, no gene assigned.
- YBL082C_misf_G4 → YBL082C_misf_G5 in the endoplasmic reticulum. YBL082C_ERADM2_sec_Cue1p_Ubc6p_Ubc7p_Doa10p_complex, no gene assigned.
- YBL082C_misf → YBL082C_misf2 in the endoplasmic reticulum. YBL082C_cycle_accumulation, no gene assigned.
- 110 H2O + 110 ATP + YBL082C_misf2 → 110 H+ + 110 phosphate + 110 ADP + YBL082C_misfolding_acc in the endoplasmic reticulum. YBL082C cycle accumulation sec acc kar2p complex, no gene assigned.
- YBL082C_misf_G6 → YBL082C_misfolding in the cytoplasm. YBL082C ERAD sec Dsk2p Rad23p Uba1p complex, no gene assigned.
- YBL082C_misfolding → YBL082C_subunit in the cytoplasm. YBL082C_degradation_misfolding_c, no gene assigned.
- 595 H2O + 595 ATP + YBL082C_subunit → 595 H+ + 595 phosphate + 13 L-glutamate + 22 L-methionine + 32 L-alanine + 19 L-glutamine + 595 ADP + 14 L-aspartate + 16 L-glycine + 18 L-arginine + 16 L-asparagine + 31 L-serine + 10 L-cysteine + 13 L-histidine + 28 L-isoleucine + 22 L-proline + 19 L-threonine + 13 L-tryptophan + 22 L-tyrosine + 74 L-leucine + 20 L-lysine + 25 L-phenylalanine + 32 L-valine in the cytoplasm. r_YBL082C_subunit_degradation, no gene assigned.
- H2O + GTP + YBL082C → H+ + phosphate + GDP + YBL082C_COP_coated in the endoplasmic reticulum. YBL082C_COPII_TransM_ERGL1B_sec_Sec12p_Sar1p_Sec23p_Sec24p_Bet1p_Bos1p_complex Pre budding complex forming for soluble proteins, no gene assigned.
- YBL082C → YBL082C_mature in the Golgi. YBL082C Mature, no gene assigned.
- 11 H2O + 11 ATP + YBL091C → 11 H+ + 11 phosphate + 11 ADP + YBL091C_misf in the endoplasmic reticulum. YBL091C ERAD misfold sec Kar2p complex, no gene assigned.
- YBL091C_misf → YBL091C_misf_G1 in the endoplasmic reticulum. YBL091C_ERAD2B, no gene assigned.
- YBL091C_misf_G1 → YBL091C_misf_G2 in the endoplasmic reticulum. YBL091C_ER no real function3, no gene assigned.
- YBL091C_misf_G2 → YBL091C_misf_G3 in the endoplasmic reticulum. YBL091C_ER no real function4, no gene assigned.
- YBL091C_misf_G3 → YBL091C_misf_G4 in the endoplasmic reticulum. YBL091C_GPImisfoldII, no gene assigned.
- YBL091C_misf_G4 → YBL091C_misf_G5 in the endoplasmic reticulum. YBL091C_Survaliancecplx formation of misfoled protein_Yos9p_Hrd3p_Hrd1p_Usa1p_Der1p, no gene assigned.
- YBL091C_misf → YBL091C_misf2 in the endoplasmic reticulum. YBL091C_cycle_accumulation, no gene assigned.
- 110 H2O + 110 ATP + YBL091C_misf2 → 110 H+ + 110 phosphate + 110 ADP + YBL091C_misfolding_acc in the endoplasmic reticulum. YBL091C cycle accumulation sec acc kar2p complex, no gene assigned.
- YBL091C_misf_G6 → YBL091C_misfolding in the cytoplasm. YBL091C ERAD sec Dsk2p Rad23p Uba1p complex, no gene assigned.
- YBL091C_misfolding → YBL091C_subunit in the cytoplasm. YBL091C_degradation_misfolding_c, no gene assigned.
- 547 H2O + 547 ATP + YBL091C_subunit → 547 H+ + 547 phosphate + 35 L-glutamate + 11 L-methionine + 29 L-alanine + 14 L-glutamine + 547 ADP + 33 L-aspartate + 31 L-glycine + 21 L-arginine + 22 L-asparagine + 19 L-serine + 4 L-cysteine + 14 L-histidine + 22 L-isoleucine + 17 L-proline + 24 L-threonine + 2 L-tryptophan + 18 L-tyrosine + 31 L-leucine + 37 L-lysine + 12 L-phenylalanine + 26 L-valine in the cytoplasm. r_YBL091C_subunit_degradation, no gene assigned.
- H2O + GTP + YBL091C → H+ + phosphate + GDP + YBL091C_COP_coated in the endoplasmic reticulum. YBL091C_s_COPII_normal_ERGL1A_sec_Sec12p_Sar1p_Sec23p_Sec24p_Erv29p_Bet1p_Bos1p_complex Pre budding complex forming for soluble proteins, no gene assigned.
- YBL091C → YBL091C_mature in the Golgi. YBL091C Mature, no gene assigned.
- YBL098W_peptide → YBL098W_folding in the mitochondrion. YBL098W folding into m, no gene assigned.
- YBL098W_folding → YBL098W_misfolding in the mitochondrion. YBL098W Misfolding, no gene assigned.
- YBL098W_misfolding → YBL098W_subunit in the mitochondrion. YBL098W Misfolding, no gene assigned.
- YBL099W_peptide → YBL099W_folding in the mitochondrion. YBL099W folding into m, no gene assigned.
- YBL099W_folding → YBL099W_misfolding in the mitochondrion. YBL099W Misfolding, no gene assigned.
- YBL099W_misfolding → YBL099W_subunit in the mitochondrion. YBL099W Misfolding, no gene assigned.
- 7 H2O + 7 ATP + YBR002C → 7 H+ + 7 phosphate + 7 ADP + YBR002C_misf in the endoplasmic reticulum. YBR002C ERAD misfold sec Kar2p complex, no gene assigned.
- YBR002C_misf → YBR002C_misf_G1 in the endoplasmic reticulum. YBR002C_ERAD2B, no gene assigned.
- YBR002C_misf_G1 → YBR002C_misf_G2 in the endoplasmic reticulum. YBR002C_ER no real function3, no gene assigned.
- YBR002C_misf_G2 → YBR002C_misf_G3 in the endoplasmic reticulum. YBR002C_ER no real function4, no gene assigned.
- YBR002C_misf_G3 → YBR002C_misf_G4 in the endoplasmic reticulum. YBR002C_GPImisfoldII, no gene assigned.
- YBR002C_misf_G4 → YBR002C_misf_G5 in the endoplasmic reticulum. YBR002C_Survaliancecplx formation of misfoled protein_Yos9p_Hrd3p_Hrd1p_Usa1p_Der1p, no gene assigned.
- YBR002C_misf → YBR002C_misf2 in the endoplasmic reticulum. YBR002C_cycle_accumulation, no gene assigned.
- 70 H2O + 70 ATP + YBR002C_misf2 → 70 H+ + 70 phosphate + 70 ADP + YBR002C_misfolding_acc in the endoplasmic reticulum. YBR002C cycle accumulation sec acc kar2p complex, no gene assigned.
- YBR002C_misf_G6 → YBR002C_misfolding in the cytoplasm. YBR002C ERAD sec Dsk2p Rad23p Uba1p complex, no gene assigned.
- YBR002C_misfolding → YBR002C_subunit in the cytoplasm. YBR002C_degradation_misfolding_c, no gene assigned.
- 371 H2O + 371 ATP + YBR002C_subunit → 371 H+ + 371 phosphate + 27 L-glutamate + 8 L-methionine + 16 L-alanine + 3 L-glutamine + 371 ADP + 15 L-aspartate + 18 L-glycine + 22 L-arginine + 10 L-asparagine + 21 L-serine + 5 L-cysteine + 7 L-histidine + 20 L-isoleucine + 8 L-proline + 16 L-threonine + 4 L-tryptophan + 6 L-tyrosine + 30 L-leucine + 21 L-lysine + 14 L-phenylalanine + 16 L-valine in the cytoplasm. r_YBR002C_subunit_degradation, no gene assigned.
- H2O + GTP + YBR002C → H+ + phosphate + GDP + YBR002C_COP_coated in the endoplasmic reticulum. YBR002C_s_COPII_normal_ERGL1A_sec_Sec12p_Sar1p_Sec23p_Sec24p_Erv29p_Bet1p_Bos1p_complex Pre budding complex forming for soluble proteins, no gene assigned.
- YBR002C → YBR002C_mature in the Golgi. YBR002C Mature, no gene assigned.
- YBR003W_peptide → YBR003W_folding in the mitochondrion. YBR003W folding into m, no gene assigned.
- YBR003W_folding → YBR003W_misfolding in the mitochondrion. YBR003W Misfolding, no gene assigned.
- YBR003W_misfolding → YBR003W_subunit in the mitochondrion. YBR003W Misfolding, no gene assigned.
- 6-O-2-O-((2-aminoethyl)phosphoryl)-alpha-D-mannosyl-(1-2)-{alpha-D-mannosyl-2-O-((2-aminoethyl)phosphoryl)-(1-2)-alpha-D-mannosyl-(1-6)-2-O-((2-aminoethyl)phosphoryl)-alpha-D-mannosyl-(1-4)-alpha-D-glucosaminyl}-O-acyl-1-phosphatidyl-1D-myo-inositol + YBR004C → H2O + YBR004C_GPI_G1 in the endoplasmic reticulum. YBR004C_GPI_the luminal part of the protein is attached to a GPI anchor via a phosphoethanolaminethe luminal part of the protein is attached to a GPI anchor via a phosphoethanolamine_GPIR_complex, no gene assigned.
- H2O + YBR004C_GPI_G2 → oleate + YBR004C_GPI_G3 in the endoplasmic reticulum. YBR004C_GPI_removal of the unsaturated acyl chain at the sn-2 position of diacylglycerol to form lyso-GPI_Per1p, no gene assigned.
- hexacosanoyl-CoA + YBR004C_GPI_G3 → H+ + CoA + YBR004C_GPI_G4 in the endoplasmic reticulum. YBR004C_GPI_C26 saturated acyl chain is transferred to the sn-2 position_Gup1p, no gene assigned.
- YBR004C_misfolding → YBR004C_subunit in the cytoplasm. YBR004C_degradation_misfolding_c, no gene assigned.
- 535 H2O + 535 ATP + YBR004C_subunit → 535 H+ + 535 phosphate + 10 L-glutamate + 4 L-methionine + 22 L-alanine + 14 L-glutamine + 535 ADP + 9 L-aspartate + 12 L-glycine + 13 L-arginine + 20 L-asparagine + 43 L-serine + 8 L-cysteine + 5 L-histidine + 38 L-isoleucine + 19 L-proline + 19 L-threonine + 14 L-tryptophan + 25 L-tyrosine + 51 L-leucine + 25 L-lysine + 42 L-phenylalanine + 20 L-valine in the cytoplasm. r_YBR004C_subunit_degradation, no gene assigned.
- 2 GDP-alpha-D-mannose + YBR004C_GPI_G6_M8 → 2 GDP + YBR004C_GPI_G6_M8_GNG_G1 in the Golgi. YBR004C GPI G6 M8 GLNG Golgi N linked glycosylation I sec Och1p complex, no gene assigned.
- 18 GDP-alpha-D-mannose + YBR004C_GPI_G6_M8_GNG_G1 → 18 GDP + YBR004C_GPI_G6_M8_GNG_G2 in the Golgi. YBR004C GPI G6 M8 GLNG Golgi N linked glycosylation II sec MPOLI complex, no gene assigned.
- 60 GDP-alpha-D-mannose + YBR004C_GPI_G6_M8_GNG_G2 → 60 GDP + YBR004C_GPI_G6_M8_GNG_G3 in the Golgi. YBR004C GPI G6 M8 GLNG Golgi N linked glycosylation III sec MPoLII complex, no gene assigned.
- 2 GDP-alpha-D-mannose + YBR004C_GPI_G6_M8_GNG_G3 → 2 GDP + YBR004C_GPI_G6_M8_GNG_G4 in the Golgi. YBR004C GPI G6 M8 GLNG Golgi N linked glycosylation II sec Mnn1p Mnn2p Mnn5p complex, no gene assigned.
- YBR004C_GPI_G6_M8_GNG_G4 → YBR004C_GPI_G6_M8_GNG_G4_mature in the Golgi. YBR004C_GPI_G6_M8_GNG_G4 Mature, no gene assigned.
- 16 H2O + 16 ATP + YBR021W → 16 H+ + 16 phosphate + 16 ADP + YBR021W_misf in the endoplasmic reticulum. YBR021W ERAD misfold sec Kar2p complex, no gene assigned.
- YBR021W_misf → YBR021W_misf_G1 in the endoplasmic reticulum. YBR021W_ERAD2B, no gene assigned.
- YBR021W_misf_G1 → YBR021W_misf_G2 in the endoplasmic reticulum. YBR021W_ER no real function3, no gene assigned.
- YBR021W_misf_G2 → YBR021W_misf_G3 in the endoplasmic reticulum. YBR021W_ER no real function4, no gene assigned.
- YBR021W_misf_G3 → YBR021W_misf_G4 in the endoplasmic reticulum. YBR021W_GPImisfoldII, no gene assigned.
- YBR021W_misf_G4 → YBR021W_misf_G5 in the endoplasmic reticulum. YBR021W_Survaliancecplx formation of misfoled protein_Yos9p_Hrd3p_Hrd1p_Usa1p_Der1p, no gene assigned.
- YBR021W_misf → YBR021W_misf2 in the endoplasmic reticulum. YBR021W_cycle_accumulation, no gene assigned.
- 160 H2O + 160 ATP + YBR021W_misf2 → 160 H+ + 160 phosphate + 160 ADP + YBR021W_misfolding_acc in the endoplasmic reticulum. YBR021W cycle accumulation sec acc kar2p complex, no gene assigned.
- YBR021W_misf_G6 → YBR021W_misfolding in the cytoplasm. YBR021W ERAD sec Dsk2p Rad23p Uba1p complex, no gene assigned.
- YBR021W_misfolding → YBR021W_subunit in the cytoplasm. YBR021W_degradation_misfolding_c, no gene assigned.
- 822 H2O + 822 ATP + YBR021W_subunit → 822 H+ + 822 phosphate + 24 L-glutamate + 16 L-methionine + 51 L-alanine + 15 L-glutamine + 822 ADP + 22 L-aspartate + 37 L-glycine + 21 L-arginine + 29 L-asparagine + 64 L-serine + 16 L-cysteine + 11 L-histidine + 46 L-isoleucine + 26 L-proline + 25 L-threonine + 22 L-tryptophan + 33 L-tyrosine + 54 L-leucine + 29 L-lysine + 49 L-phenylalanine + 44 L-valine in the cytoplasm. r_YBR021W_subunit_degradation, no gene assigned.
- H2O + GTP + YBR021W → H+ + phosphate + GDP + YBR021W_COP_coated in the endoplasmic reticulum. YBR021W_COPII_TransM_ERGL1B_sec_Sec12p_Sar1p_Sec23p_Sec24p_Bet1p_Bos1p_complex Pre budding complex forming for soluble proteins, no gene assigned.
- YBR021W → YBR021W_mature in the Golgi. YBR021W Mature, no gene assigned.
- 29 H2O + 29 ATP + YBR023C → 29 H+ + 29 phosphate + 29 ADP + YBR023C_misf in the endoplasmic reticulum. YBR023C ERAD misfold sec Kar2p complex, no gene assigned.
- YBR023C_misf → YBR023C_misf_G1 in the endoplasmic reticulum. YBR023C_ERAD2B, no gene assigned.
- YBR023C_misf_G1 → YBR023C_misf_G2 in the endoplasmic reticulum. YBR023C_ER no real function3, no gene assigned.
- YBR023C_misf_G2 → YBR023C_misf_G3 in the endoplasmic reticulum. YBR023C_ER no real function4, no gene assigned.
- YBR023C_misf_G3 → YBR023C_misf_G4 in the endoplasmic reticulum. YBR023C_GPImisfoldII, no gene assigned.